Microbial metabolism in diverse environments - Psychrobacter cibarius (part 2 of 2)
KEGG pathway pcia01120
Organism: Psychrobacter cibarius (Prokaryotes > Bacteria > other Gammaproteobacteria > Psychrobacter)
Projected from a reference pathway through KEGG orthologs, so not all of it need apply to this organism.

Further reactions:
Nitrite <=> Ammonia. Ammonia + 3 NADP+ + 2 H2O <=> Nitrite + 3 NADPH + 3 H+ (R00789, EC 1.7.1.4). Catalysed by nitrite reductase [NAD(P)H] large subunit: Q6344_06465.
Thiosulfate <=> Tetrathionate. 2 Thiosulfate + 2 Ferricytochrome c <=> Tetrathionate + 2 Ferrocytochrome c (R00029, EC 1.8.2.2). Catalysed by thiosulfate dehydrogenase: Q6344_04890, Q6344_13095.
Acetaldehyde <=> Acetate. Acetaldehyde + NAD+ + H2O <=> Acetate + NADH + H+ (R00710, EC 1.2.1.3). Catalysed by aldehyde dehydrogenase (NAD+): Q6344_07995; alcohol / (R,R)-butanediol / aldehyde dehydrogenase: Q6344_13530.
Acetaldehyde <=> Acetate. Acetaldehyde + NADP+ + H2O <=> Acetate + NADPH + H+ (R00711, EC 1.2.1.-). Catalysed by aldehyde dehydrogenase: Q6344_10875.
Glycolate <=> Glyoxylate. Glycolate + NAD+ <=> Glyoxylate + NADH + H+ (R00717, EC 1.1.1.29). Catalysed by glycerate dehydrogenase: Q6344_13415.
Fumarate + Acetoacetate <=> 4-Fumarylacetoacetate. Acetoacetate + Fumarate <=> 4-Fumarylacetoacetate + H2O (R01364, EC 3.7.1.2). Catalysed by fumarylacetoacetase: fahA (Q6344_06410).
(S)-Malate <=> Glyoxylate. (S)-Malate + CoA <=> Acetyl-CoA + H2O + Glyoxylate (R00472, EC 2.3.3.9). Catalysed by malate synthase: Q6344_11095.
Pyruvate <=> Acetyl-CoA. Pyruvate + CoA + NAD+ <=> Acetyl-CoA + CO2 + NADH + H+ (R00209, EC 1.2.1.104). Catalysed by pyruvate dehydrogenase E1 component: aceE (Q6344_05390); dihydrolipoyl dehydrogenase: lpdA (Q6344_00665), Q6344_09515; pyruvate dehydrogenase E2 component (dihydrolipoyllysine-residue acetyltransferase): Q6344_05395.
Succinate semialdehyde <=> Succinate. Succinate semialdehyde + NAD+ + H2O <=> Succinate + NADH + H+ (R00713, EC 1.2.1.16). Catalysed by succinate-semialdehyde dehydrogenase / glutarate-semialdehyde dehydrogenase: Q6344_08880, Q6344_08895, Q6344_10980.
Succinate semialdehyde <=> Succinate. Succinate semialdehyde + NADP+ + H2O <=> Succinate + NADPH + H+ (R00714, EC 1.2.1.16, 1.2.1.79). Catalysed by succinate-semialdehyde dehydrogenase / glutarate-semialdehyde dehydrogenase: Q6344_08880, Q6344_08895, Q6344_10980.
L-Glutamate <=> L-Glutamine. 2 L-Glutamate + NADP+ <=> L-Glutamine + 2-Oxoglutarate + NADPH + H+ (R00114, EC 1.4.1.13). Catalysed by glutamate synthase (NADPH) large chain: gltB; glutamate synthase (NADPH) small chain: Q6344_12725.
L-Glutamate <=> 2-Oxoglutarate. L-Glutamate + NAD+ + H2O <=> 2-Oxoglutarate + Ammonia + NADH + H+ (R00243, EC 1.4.1.2). Catalysed by glutamate dehydrogenase: Q6344_07280.
2-Oxoglutarate <=> Succinyl-CoA. 2-Oxoglutarate + CoA + NAD+ <=> Succinyl-CoA + CO2 + NADH + H+ (R08549, EC 1.2.1.105). Catalysed by 2-oxoglutarate dehydrogenase E1 component: Q6344_00655; dihydrolipoyl dehydrogenase: lpdA, Q6344_09515; 2-oxoglutarate dehydrogenase E2 component (dihydrolipoamide succinyltransferase): odhB (Q6344_00660).
4-Aminobutanoate <=> Succinate semialdehyde. 4-Aminobutanoate + 2-Oxoglutarate <=> Succinate semialdehyde + L-Glutamate (R01648, EC 2.6.1.19). Catalysed by 4-aminobutyrate aminotransferase / (S)-3-amino-2-methylpropionate transaminase / 5-aminovalerate transaminase: gabT.
L-Glutamate <=> L-Glutamyl-tRNA(Glu). tRNA(Glu) + L-Glutamate + ATP <=> L-Glutamyl-tRNA(Glu) + Diphosphate + AMP (R05578, EC 6.1.1.17). Catalysed by glutamyl-tRNA synthetase: gltX (Q6344_13830).
L-Glutamyl-tRNA(Glu) <=> (S)-4-Amino-5-oxopentanoate. L-Glutamyl-tRNA(Glu) + NADPH + H+ <=> (S)-4-Amino-5-oxopentanoate + tRNA(Glu) + NADP+ (R04109, EC 1.2.1.70). Catalysed by glutamyl-tRNA reductase: hemA (Q6344_01135).
(S)-4-Amino-5-oxopentanoate <=> 5-Aminolevulinate. 5-Aminolevulinate <=> (S)-4-Amino-5-oxopentanoate (R02272, EC 5.4.3.8). Catalysed by glutamate-1-semialdehyde 2,1-aminomutase: hemL (Q6344_01020).
5-Aminolevulinate <=> Porphobilinogen. 2 5-Aminolevulinate <=> Porphobilinogen + 2 H2O (R00036, EC 4.2.1.24). Catalysed by porphobilinogen synthase: hemB (Q6344_10210).
Porphobilinogen <=> Hydroxymethylbilane. 4 Porphobilinogen + H2O <=> Hydroxymethylbilane + 4 Ammonia (R00084, EC 2.5.1.61). Catalysed by hydroxymethylbilane synthase: hemC (Q6344_00590).
Hydroxymethylbilane <=> Uroporphyrinogen III. Hydroxymethylbilane <=> Uroporphyrinogen III + H2O (R03165, EC 4.2.1.75). Catalysed by uroporphyrinogen-III synthase: Q6344_00595.
Uroporphyrinogen III <=> Precorrin 2. 2 S-Adenosyl-L-methionine + Uroporphyrinogen III <=> 2 S-Adenosyl-L-homocysteine + Precorrin 2 (R03194, EC 2.1.1.107). Catalysed by uroporphyrin-III C-methyltransferase / precorrin-2 dehydrogenase / sirohydrochlorin ferrochelatase: cobA (Q6344_06475), cysG (Q6344_07260).
Precorrin 2 <=> Sirohydrochlorin. Precorrin 2 + NAD+ <=> Sirohydrochlorin + NADH + H+ (R03947, EC 1.3.1.76). Catalysed by uroporphyrin-III C-methyltransferase / precorrin-2 dehydrogenase / sirohydrochlorin ferrochelatase: cobA, cysG.
Isocitrate <=> Glyoxylate. Isocitrate <=> Succinate + Glyoxylate (R00479, EC 4.1.3.1). Catalysed by isocitrate/methylisocitrate lyase: Q6344_10990.
3-Phospho-D-glycerate <=> 3-Phosphonooxypyruvate. 3-Phospho-D-glycerate + NAD+ <=> 3-Phosphonooxypyruvate + NADH + H+ (R01513, EC 1.1.1.95). Catalysed by D-3-phosphoglycerate dehydrogenase / 2-oxoglutarate reductase: serA (Q6344_02400).
D-Ribose 5-phosphate <=> 5-Phospho-alpha-D-ribose 1-diphosphate. ATP + D-Ribose 5-phosphate <=> AMP + 5-Phospho-alpha-D-ribose 1-diphosphate (R01049, EC 2.7.6.1). Catalysed by ribose-phosphate pyrophosphokinase: Q6344_01105.
L-Serine <=> O-Acetyl-L-serine. L-Serine + Acetyl-CoA <=> O-Acetyl-L-serine + CoA (R00586, EC 2.3.1.30). Catalysed by serine O-acetyltransferase: cysE (Q6344_06320).
L-Serine <=> 5,10-Methylenetetrahydromethanopterin. L-Serine + 5,6,7,8-Tetrahydromethanopterin <=> 5,10-Methylenetetrahydromethanopterin + Glycine + H2O (R09099, EC 2.1.2.1). Catalysed by glycine hydroxymethyltransferase: glyA.
2-Phospho-D-glycerate <=> 3-Phospho-D-glycerate (R01518, EC 5.4.2.12). Catalysed by 2,3-bisphosphoglycerate-independent phosphoglycerate mutase: gpmI (Q6344_10025).
alpha-D-Glucose 6-phosphate <=> beta-D-Fructose 6-phosphate (R02740, EC 5.3.1.9). Catalysed by glucose-6-phosphate isomerase: pgi.
Maleylpyruvate <=> 3-Fumarylpyruvate (R03868, EC 5.2.1.4). Catalysed by maleylpyruvate isomerase: maiA (Q6344_06390).
S-(Hydroxymethyl)glutathione <=> S-Formylglutathione. S-(Hydroxymethyl)glutathione + NAD+ <=> S-Formylglutathione + NADH + H+ (R06983, EC 1.1.1.284). Catalysed by S-(hydroxymethyl)glutathione dehydrogenase / alcohol dehydrogenase: Q6344_11460.
S-Formylglutathione <=> Formate. S-Formylglutathione + H2O <=> Formate + Glutathione (R00527, EC 3.1.2.12). Catalysed by S-formylglutathione hydrolase: fghA (Q6344_11820).
D-Gluconic acid <=> 2-Keto-D-gluconic acid. D-Gluconic acid + FAD <=> 2-Keto-D-gluconic acid + FADH2 (R01741, EC 1.1.99.3). Catalysed by gluconate 2-dehydrogenase (acceptor) , cytochrome c subunit: Q6344_04895.
L-Aspartate 4-semialdehyde <=> (2S,4S)-4-Hydroxy-2,3,4,5-tetrahydrodipicolinate. L-Aspartate 4-semialdehyde + Pyruvate <=> (2S,4S)-4-Hydroxy-2,3,4,5-tetrahydrodipicolinate + H2O (R10147, EC 4.3.3.7). Catalysed by 4-hydroxy-tetrahydrodipicolinate synthase: dapA (Q6344_00950).
3-Hydroxypimeloyl-CoA <=> 3-Oxopimeloyl-CoA. 3-Hydroxypimeloyl-CoA + NAD+ <=> 3-Oxopimeloyl-CoA + NADH + H+ (R05305, EC 1.1.1.35). Catalysed by 3-hydroxyacyl-CoA dehydrogenase / enoyl-CoA hydratase / 3-hydroxybutyryl-CoA epimerase: Q6344_08570; 3-hydroxyacyl-CoA dehydrogenase / enoyl-CoA hydratase / 3-hydroxybutyryl-CoA epimerase / enoyl-CoA isomerase: fadB.
3-Oxopimeloyl-CoA <=> Glutaryl-CoA. 3-Oxopimeloyl-CoA + CoA <=> Glutaryl-CoA + Acetyl-CoA (R05586, EC 2.3.1.16). Catalysed by acetyl-CoA acyltransferase: fadA.
Xanthine <=> Urate. Xanthine + NAD+ + H2O <=> Urate + NADH + H+ (R02103, EC 1.17.1.4). Catalysed by xanthine dehydrogenase YagR molybdenum-binding subunit: Q6344_11430; xanthine dehydrogenase YagS FAD-binding subunit: Q6344_11435; xanthine dehydrogenase YagT iron-sulfur-binding subunit: Q6344_11440.
5-Hydroxyisourate <=> 5-Hydroxy-2-oxo-4-ureido-2,5-dihydro-1H-imidazole-5-carboxylate. 5-Hydroxyisourate + H2O <=> 5-Hydroxy-2-oxo-4-ureido-2,5-dihydro-1H-imidazole-5-carboxylate (R06601, EC 3.5.2.17). Catalysed by 5-hydroxyisourate hydrolase: uraH (Q6344_02405), uraH (Q6344_11280).
5-Hydroxy-2-oxo-4-ureido-2,5-dihydro-1H-imidazole-5-carboxylate <=> (S)-Allantoin. 5-Hydroxy-2-oxo-4-ureido-2,5-dihydro-1H-imidazole-5-carboxylate <=> (S)-Allantoin + CO2 (R06604, EC 4.1.1.97). Catalysed by 2-oxo-4-hydroxy-4-carboxy-5-ureidoimidazoline decarboxylase: uraD (Q6344_11275).
(S)-Allantoin <=> Allantoate. (S)-Allantoin + H2O <=> Allantoate (R02425, EC 3.5.2.5). Catalysed by allantoinase: puuE (Q6344_11290).
Urea <=> HCO3- + Ammonia. Urea + 2 H2O <=> HCO3- + 2 Ammonia (R13420, EC 3.5.1.5). Catalysed by urease subunit alpha: ureC (Q6344_06545); urease subunit gamma: ureA (Q6344_06550).
Ammonia <=> L-Glutamine. ATP + L-Glutamate + Ammonia <=> ADP + Orthophosphate + L-Glutamine (R00253, EC 6.3.1.2). Catalysed by glutamine synthetase: glnA (Q6344_07520), Q6344_08855.
(S)-Ureidoglycine <=> (S)-Ureidoglycolate. (S)-Ureidoglycine + H2O <=> (S)-Ureidoglycolate + Ammonia (R05554, EC 3.5.3.26). Catalysed by (S)-ureidoglycine aminohydrolase: Q6344_11295.
Acrylic acid <=> Acrylamide. Acrylic acid + Ammonia <=> Acrylamide + H2O (R05551, EC 3.5.1.4). Catalysed by amidase: Q6344_02565.
O-Succinyl-L-homoserine + Hydrogen sulfide <=> L-Homocysteine + Succinate (R01288, EC 2.5.1.-). Catalysed by O-succinylhomoserine sulfhydrylase: Q6344_09025.
D-Glucose 1-phosphate <=> UDP-glucose. UTP + D-Glucose 1-phosphate <=> Diphosphate + UDP-glucose (R00289, EC 2.7.7.9). Catalysed by UTP--glucose-1-phosphate uridylyltransferase: Q6344_00720.
UDP-glucose <=> UDP-glucuronate. UDP-glucose + H2O + 2 NAD+ <=> UDP-glucuronate + 2 NADH + 2 H+ (R00286, EC 1.1.1.22). Catalysed by UDPglucose 6-dehydrogenase: Q6344_00730, Q6344_06145.
O-Phospho-L-serine <=> L-Serine. O-Phospho-L-serine + H2O <=> L-Serine + Orthophosphate (R00582, EC 3.1.3.3). Catalysed by phosphoserine phosphatase: serB (Q6344_12625).
(R)-Lactate <=> Pyruvate. (R)-Lactate + NAD+ <=> Pyruvate + NADH + H+ (R00704, EC 1.1.1.28). Catalysed by D-lactate dehydrogenase (quinone): dld (Q6344_07100), dld (Q6344_08295).
Ethanol <=> Acetaldehyde. Ethanol + NAD+ <=> Acetaldehyde + NADH + H+ (R00754, EC 1.1.1.1). Catalysed by S-(hydroxymethyl)glutathione dehydrogenase / alcohol dehydrogenase: Q6344_11460; alcohol dehydrogenase, propanol-preferring: adhP (Q6344_10880); alcohol / (R,R)-butanediol / aldehyde dehydrogenase: Q6344_13530.
D-Fructose 1-phosphate <=> Glycerone phosphate. D-Fructose 1-phosphate <=> Glycerone phosphate + D-Glyceraldehyde (R02568, EC 4.1.2.13). Catalysed by fructose-bisphosphate aldolase, class I: Q6344_00530; fructose-bisphosphate aldolase, class II: fba.
D-Glucose 1-phosphate <=> alpha-D-Glucose 6-phosphate (R00959, EC 5.4.2.2). Catalysed by phosphomannomutase / phosphoglucomutase: Q6344_03475.
Cholesterol <=> Cholest-4-en-3-one. Cholesterol + Oxygen <=> Cholest-4-en-3-one + Hydrogen peroxide (R01459, EC 1.1.3.6). Catalysed by cholesterol oxidase: Q6344_01210.
Pyridoxamine <=> Pyridoxal. Pyridoxamine + H2O + Oxygen <=> Pyridoxal + Ammonia + Hydrogen peroxide (R01710, EC 1.4.3.5). Catalysed by pyridoxamine 5'-phosphate oxidase: pdxH (Q6344_08035).
Pyridoxine <=> Pyridoxal. Pyridoxine + Oxygen <=> Pyridoxal + Hydrogen peroxide (R01711, EC 1.4.3.5). Catalysed by pyridoxamine 5'-phosphate oxidase: pdxH.
L-Homoserine <=> O-Phospho-L-homoserine. ATP + L-Homoserine <=> ADP + O-Phospho-L-homoserine (R01771, EC 2.7.1.39). Catalysed by homoserine kinase type II: Q6344_13900.
O-Phospho-L-homoserine <=> L-Threonine. O-Phospho-L-homoserine + H2O <=> L-Threonine + Orthophosphate (R01466, EC 4.2.3.1). Catalysed by threonine synthase: thrC (Q6344_14520).
L-Homoserine <=> L-Aspartate 4-semialdehyde. L-Homoserine + NAD+ <=> L-Aspartate 4-semialdehyde + NADH + H+ (R01773, EC 1.1.1.3). Catalysed by homoserine dehydrogenase: Q6344_01690.
L-Homoserine <=> L-Aspartate 4-semialdehyde. L-Homoserine + NADP+ <=> L-Aspartate 4-semialdehyde + NADPH + H+ (R01775, EC 1.1.1.3). Catalysed by homoserine dehydrogenase: Q6344_01690.
L-Homoserine <=> O-Succinyl-L-homoserine. Succinyl-CoA + L-Homoserine <=> CoA + O-Succinyl-L-homoserine (R01777, EC 2.3.1.46). Catalysed by homoserine O-acetyltransferase/O-succinyltransferase: Q6344_02430.
N-Succinyl-LL-2,6-diaminoheptanedioate <=> LL-2,6-Diaminoheptanedioate. N-Succinyl-LL-2,6-diaminoheptanedioate + H2O <=> Succinate + LL-2,6-Diaminoheptanedioate (R02734, EC 3.5.1.18). Catalysed by succinyl-diaminopimelate desuccinylase: dapE (Q6344_03335).
LL-2,6-Diaminoheptanedioate <=> meso-2,6-Diaminoheptanedioate (R02735, EC 5.1.1.7). Catalysed by diaminopimelate epimerase: dapF (Q6344_01360).
meso-2,6-Diaminoheptanedioate <=> L-Lysine. meso-2,6-Diaminoheptanedioate <=> L-Lysine + CO2 (R00451, EC 4.1.1.20). Catalysed by diaminopimelate decarboxylase: lysA (Q6344_01355).
2-Carboxy-2,5-dihydro-5-oxofuran-2-acetate <=> 2-Oxo-2,3-dihydrofuran-5-acetate. 2-Carboxy-2,5-dihydro-5-oxofuran-2-acetate <=> 2-Oxo-2,3-dihydrofuran-5-acetate + CO2 (R03470, EC 4.1.1.44). Catalysed by 4-carboxymuconolactone decarboxylase: Q6344_09620.
3-Hydroxy-3-(4-methylpent-3-en-1-yl)glutaryl-CoA <=> 7-Methyl-3-oxo-6-octenoyl-CoA. 3-Hydroxy-3-(4-methylpent-3-en-1-yl)glutaryl-CoA <=> 7-Methyl-3-oxo-6-octenoyl-CoA + Acetate (R08090, EC 4.1.3.4). Catalysed by hydroxymethylglutaryl-CoA lyase: Q6344_02035.
7-Methyl-3-oxo-6-octenoyl-CoA <=> 5-Methylhex-4-enoyl-CoA + Acetyl-CoA. 7-Methyl-3-oxo-6-octenoyl-CoA + CoA <=> 5-Methylhex-4-enoyl-CoA + Acetyl-CoA (R08091, EC 2.3.1.16). Catalysed by acetyl-CoA acyltransferase: fadA.
(2E)-5-Methylhexa-2,4-dienoyl-CoA <=> 3-Hydroxy-5-methylhex-4-enoyl-CoA. (2E)-5-Methylhexa-2,4-dienoyl-CoA + H2O <=> 3-Hydroxy-5-methylhex-4-enoyl-CoA (R08093, EC 4.2.1.17). Catalysed by 3-hydroxyacyl-CoA dehydrogenase / enoyl-CoA hydratase / 3-hydroxybutyryl-CoA epimerase: Q6344_08570; 3-hydroxyacyl-CoA dehydrogenase / enoyl-CoA hydratase / 3-hydroxybutyryl-CoA epimerase / enoyl-CoA isomerase: fadB.
3-Hydroxy-5-methylhex-4-enoyl-CoA <=> 5-Methyl-3-oxo-4-hexenoyl-CoA. 3-Hydroxy-5-methylhex-4-enoyl-CoA + NAD+ <=> 5-Methyl-3-oxo-4-hexenoyl-CoA + NADH + H+ (R08094, EC 1.1.1.35). Catalysed by 3-hydroxyacyl-CoA dehydrogenase / enoyl-CoA hydratase / 3-hydroxybutyryl-CoA epimerase: Q6344_08570; 3-hydroxyacyl-CoA dehydrogenase / enoyl-CoA hydratase / 3-hydroxybutyryl-CoA epimerase / enoyl-CoA isomerase: fadB.
5-Methyl-3-oxo-4-hexenoyl-CoA <=> 3-Methylcrotonyl-CoA. 5-Methyl-3-oxo-4-hexenoyl-CoA + CoA <=> 3-Methylcrotonyl-CoA + Acetyl-CoA (R08095, EC 2.3.1.16). Catalysed by acetyl-CoA acyltransferase: fadA.
O-Phospho-L-serine <=> 3-Phosphonooxypyruvate. O-Phospho-L-serine + 2-Oxoglutarate <=> 3-Phosphonooxypyruvate + L-Glutamate (R04173, EC 2.6.1.52). Catalysed by phosphoserine aminotransferase: serC (Q6344_07485).
2,3,4,5-Tetrahydrodipicolinate <=> (2S,4S)-4-Hydroxy-2,3,4,5-tetrahydrodipicolinate. 2,3,4,5-Tetrahydrodipicolinate + NAD+ + H2O <=> (2S,4S)-4-Hydroxy-2,3,4,5-tetrahydrodipicolinate + NADH + H+ (R04198, EC 1.17.1.8). Catalysed by 4-hydroxy-tetrahydrodipicolinate reductase: dapB (Q6344_00215).
2,3,4,5-Tetrahydrodipicolinate <=> (2S,4S)-4-Hydroxy-2,3,4,5-tetrahydrodipicolinate. 2,3,4,5-Tetrahydrodipicolinate + NADP+ + H2O <=> (2S,4S)-4-Hydroxy-2,3,4,5-tetrahydrodipicolinate + NADPH + H+ (R04199, EC 1.17.1.8). Catalysed by 4-hydroxy-tetrahydrodipicolinate reductase: dapB.
2,3,4,5-Tetrahydrodipicolinate <=> N-Succinyl-2-L-amino-6-oxoheptanedioate. Succinyl-CoA + 2,3,4,5-Tetrahydrodipicolinate + H2O <=> CoA + N-Succinyl-2-L-amino-6-oxoheptanedioate (R04365, EC 2.3.1.117). Catalysed by 2,3,4,5-tetrahydropyridine-2,6-dicarboxylate N-succinyltransferase: dapD (Q6344_09680).
N-Succinyl-LL-2,6-diaminoheptanedioate <=> N-Succinyl-2-L-amino-6-oxoheptanedioate. N-Succinyl-LL-2,6-diaminoheptanedioate + 2-Oxoglutarate <=> N-Succinyl-2-L-amino-6-oxoheptanedioate + L-Glutamate (R04475, EC 2.6.1.17). Catalysed by acetylornithine/N-succinyldiaminopimelate aminotransferase: Q6344_07305; N-succinyldiaminopimelate aminotransferase: dapC (Q6344_02605).
Chloroacetaldehyde <=> Chloroacetic acid. Chloroacetaldehyde + NAD+ + H2O <=> Chloroacetic acid + NADH + H+ (R05286, EC 1.2.1.3). Catalysed by aldehyde dehydrogenase (NAD+): Q6344_07995.
Chloroacetic acid <=> Glycolate. Chloroacetic acid + H2O <=> Glycolate + Hydrochloric acid (R05287, EC 3.8.1.2). Catalysed by 2-haloacid dehalogenase: Q6344_11455.
trans-3-Chloro-2-propene-1-ol <=> trans-3-Chloroallyl aldehyde. trans-3-Chloro-2-propene-1-ol + NAD+ <=> trans-3-Chloroallyl aldehyde + NADH + H+ (R05233, EC 1.1.1.1). Catalysed by S-(hydroxymethyl)glutathione dehydrogenase / alcohol dehydrogenase: Q6344_11460; alcohol dehydrogenase, propanol-preferring: adhP.
trans-3-Chloroallyl aldehyde <=> trans-3-Chloroacrylic acid. trans-3-Chloroallyl aldehyde + H2O <=> trans-3-Chloroacrylic acid + 2 H+ (R05237, EC 1.2.1.3). Catalysed by aldehyde dehydrogenase (NAD+): Q6344_07995.
cis-3-Chloro-2-propene-1-ol <=> cis-3-Chloroallyl aldehyde. cis-3-Chloro-2-propene-1-ol + NAD+ <=> cis-3-Chloroallyl aldehyde + NADH + H+ (R05234, EC 1.1.1.1). Catalysed by S-(hydroxymethyl)glutathione dehydrogenase / alcohol dehydrogenase: Q6344_11460; alcohol dehydrogenase, propanol-preferring: adhP.
cis-3-Chloroallyl aldehyde <=> cis-3-Chloroacrylic acid. cis-3-Chloroallyl aldehyde + H2O <=> cis-3-Chloroacrylic acid + 2 H+ (R05238, EC 1.2.1.3). Catalysed by aldehyde dehydrogenase (NAD+): Q6344_07995.
Benzoylacetyl-CoA <=> Benzoyl-CoA. Benzoylacetyl-CoA + CoA <=> Benzoyl-CoA + Acetyl-CoA (R05506, EC 2.3.1.16). Catalysed by acetyl-CoA acyltransferase: fadA.
Trimethylamine N-oxide <=> Trimethylamine. Trimethylamine + NADPH + H+ + Oxygen <=> Trimethylamine N-oxide + NADP+ + H2O (R05623, EC 1.14.13.148). Catalysed by trimethylamine monooxygenase: Q6344_03675.
1-Hydroxymethylnaphthalene <=> 1-Naphthaldehyde. 1-Hydroxymethylnaphthalene + NAD+ <=> 1-Naphthaldehyde + NADH + H+ (R06917, EC 1.1.1.1). Catalysed by S-(hydroxymethyl)glutathione dehydrogenase / alcohol dehydrogenase: Q6344_11460; alcohol dehydrogenase, propanol-preferring: adhP.
(2-Naphthyl)methanol <=> 2-Naphthaldehyde. (2-Naphthyl)methanol + NAD+ <=> 2-Naphthaldehyde + NADH + H+ (R06927, EC 1.1.1.1). Catalysed by S-(hydroxymethyl)glutathione dehydrogenase / alcohol dehydrogenase: Q6344_11460; alcohol dehydrogenase, propanol-preferring: adhP.
2-Phenylacetamide <=> Phenylacetic acid. 2-Phenylacetamide + H2O <=> Phenylacetic acid + Ammonia (R02540, EC 3.5.1.4). Catalysed by amidase: Q6344_02565.
Thiobenzamide <=> Thiobenzamide S-oxide. Thiobenzamide + Oxygen + NADPH + H+ <=> Thiobenzamide S-oxide + NADP+ + H2O (R07836, EC 1.14.13.-). Catalysed by monooxygenase: Q6344_13420.
Thiobenzamide S-oxide <=> Thiobenzamide S,S-dioxide. Thiobenzamide S-oxide + NADPH + H+ + Oxygen <=> Thiobenzamide S,S-dioxide + NADP+ + H2O (R07837, EC 1.14.13.-). Catalysed by monooxygenase: Q6344_13420.
Benzamide <=> Benzoate. Benzamide + H2O <=> Benzoate + Ammonia (R05590, EC 3.5.1.4). Catalysed by amidase: Q6344_02565.
Trinitrotoluene <=> 4-Hydroxylamino-2,6-dinitrotoluene. Trinitrotoluene + 2 NADPH + 2 H+ <=> 4-Hydroxylamino-2,6-dinitrotoluene + 2 NADP+ + H2O (R08014, EC 1.-.-.-). Catalysed by nitroreductase / dihydropteridine reductase: nfsB (Q6344_11445); N-ethylmaleimide reductase: Q6344_01225, Q6344_10635.
Trinitrotoluene <=> 4-Hydroxylamino-2,6-dinitrotoluene. Trinitrotoluene + 2 NADH + 2 H+ <=> 4-Hydroxylamino-2,6-dinitrotoluene + 2 NAD+ + H2O (R08017, EC 1.-.-.-). Catalysed by nitroreductase / dihydropteridine reductase: nfsB; N-ethylmaleimide reductase: Q6344_01225, Q6344_10635.
Trinitrotoluene <=> 2-Hydroxylamino-4,6-dinitrotoluene. Trinitrotoluene + 2 NADH + 2 H+ <=> 2-Hydroxylamino-4,6-dinitrotoluene + 2 NAD+ + H2O (R08042, EC 1.-.-.-). Catalysed by nitroreductase / dihydropteridine reductase: nfsB; N-ethylmaleimide reductase: Q6344_01225, Q6344_10635.
Ethanol <=> Acetaldehyde. Ethanol + Ubiquinone <=> Acetaldehyde + Ubiquinol (R09479, EC 1.1.5.5). Catalysed by alcohol dehydrogenase (quinone), cytochrome c subunit: Q6344_04895.
2-Aminoethylphosphonate <=> Phosphonoacetaldehyde. 2-Aminoethylphosphonate + Oxygen + H2O <=> Phosphonoacetaldehyde + Ammonia + Hydrogen peroxide (R13389, EC 1.5.3.27). Catalysed by 2-(methylaminoethyl)phosphonate oxidase: Q6344_08540.
3,24-Dioxocholest-4-en-26-oyl-CoA <=> 3-Oxochol-4-en-24-oyl-CoA. 3,24-Dioxocholest-4-en-26-oyl-CoA + CoA <=> 3-Oxochol-4-en-24-oyl-CoA + Propanoyl-CoA (R13467, EC 2.3.1.16). Catalysed by acetyl-CoA acyltransferase: fadA.
3,22-Dioxochol-4-en-24-oyl-CoA <=> 3-Oxopregnene-20-carboxyl-CoA. 3,22-Dioxochol-4-en-24-oyl-CoA + CoA <=> 3-Oxopregnene-20-carboxyl-CoA + Acetyl-CoA (R13471, EC 2.3.1.16). Catalysed by acetyl-CoA acyltransferase: fadA.
3-[(3aS,4S,5R,7aS)-5-Hydroxy-7a-methyl-1-oxooctahydro-1H-inden-4-yl]-3-oxopropanoyl-CoA <=> (3aS,4S,5R,7aS)-5-Hydroxy-7a-methyl-1-oxooctahydro-1H-indene-4-carboxyl-CoA + Acetyl-CoA. 3-[(3aS,4S,5R,7aS)-5-Hydroxy-7a-methyl-1-oxooctahydro-1H-inden-4-yl]-3-oxopropanoyl-CoA + CoA <=> (3aS,4S,5R,7aS)-5-Hydroxy-7a-methyl-1-oxooctahydro-1H-indene-4-carboxyl-CoA + Acetyl-CoA (R13479, EC 2.3.1.16). Catalysed by acetyl-CoA acyltransferase: fadA.
9-Carboxy-6-methyl-3,7-dioxononanoyl-CoA <=> 7-Carboxy-4-methyl-5-oxoheptanoyl-CoA. 9-Carboxy-6-methyl-3,7-dioxononanoyl-CoA + CoA <=> 7-Carboxy-4-methyl-5-oxoheptanoyl-CoA + Acetyl-CoA (R13483, EC 2.3.1.16). Catalysed by acetyl-CoA acyltransferase: fadA.

Other genes on the map:
fdx (Q6344_04305): ISC system 2Fe-2S type ferredoxin [K04755]

Modules complete in this genome:
Pentose phosphate pathway, non-oxidative phase, fructose-6P => ribose-5P (M00007)
Dissimilatory nitrate reduction, nitrate => ammonia (M00530)
Phosphate acetyltransferase-acetate kinase pathway, acetyl-CoA => acetate (M00579)
CAM (Crassulacean acid metabolism), dark (M00168)
Methylcitrate cycle (M00982)
